One subsystem of ecModel_batch (Yeast-Species-GEMs, ec_yHMPu5000034710_Kluyveromyces_dobzhanskii_GEM), a genome-scale metabolic model of an organism that the file does not name: 907 reactions and 39 genes (part 8 of 8).

reaction | equation | compartment | EC | gene rule | PMID
MLCL (1-16:1, 2-18:1, 4-18:1):PC (1-18:0, 2-18:1) acyltransferase, mitochondrial membrane | monolysocardiolipin (1-16:1, 2-18:1, 4-18:1) + phosphatidylcholine (1-18:0, 2-18:1) => 1-acylglycerophosphocholine (18:0) + cardiolipin (1-16:1, 2-18:1, 3-18:1, 4-18:1) | mitochondrial membrane | 2.3.1.23 | TAZ1 [A0A0A8L2M8_9SACH] | -
MLCL (1-18:1, 2-16:1, 4-18:1):PC (1-18:0, 2-18:1) acyltransferase, mitochondrial membrane (reversible) | 1-acylglycerophosphocholine (18:0) + cardiolipin (1-18:1, 2-16:1, 3-18:1, 4-18:1) => monolysocardiolipin (1-18:1, 2-16:1, 4-18:1) + phosphatidylcholine (1-18:0, 2-18:1) | mitochondrial membrane | 2.3.1.23 | TAZ1 [A0A0A8L2M8_9SACH] | -
MLCL (1-18:1, 2-16:1, 4-18:1):PC (1-18:1, 2-18:1) acyltransferase, mitochondrial membrane | monolysocardiolipin (1-18:1, 2-16:1, 4-18:1) + phosphatidylcholine (1-18:1, 2-18:1) => 1-acylglycerophosphocholine (18:1) + cardiolipin (1-18:1, 2-16:1, 3-18:1, 4-18:1) | mitochondrial membrane | 2.3.1.23 | TAZ1 [A0A0A8L2M8_9SACH] | -
MLCL (1-16:0, 2-18:1, 4-18:1):PC (1-18:1, 2-16:1) acyltransferase, mitochondrial membrane (reversible) | cardiolipin (1-16:0, 2-18:1, 3-16:1, 4-18:1) + 1-acylglycerophosphocholine (18:1) => monolysocardiolipin (1-16:0, 2-18:1, 4-18:1) + phosphatidylcholine (1-18:1, 2-16:1) | mitochondrial membrane | 2.3.1.23 | TAZ1 [A0A0A8L2M8_9SACH] | -
MLCL (1-16:0, 2-18:1, 4-18:1):PC (1-16:0, 2-16:1) acyltransferase, mitochondrial membrane | monolysocardiolipin (1-16:0, 2-18:1, 4-18:1) + phosphatidylcholine (1-16:0, 2-16:1) => cardiolipin (1-16:0, 2-18:1, 3-16:1, 4-18:1) + 1-acylglycerophosphocholine (16:0) | mitochondrial membrane | 2.3.1.23 | TAZ1 [A0A0A8L2M8_9SACH] | -
CL (1-16:0, 2-18:1, 3-16:1, 4-18:1) phospholipase (1-position), mitochondrial membrane | H2O + cardiolipin (1-16:0, 2-18:1, 3-16:1, 4-18:1) => H+ + palmitate + monolysocardiolipin (2-18:1, 3-16:1, 4-18:1) | mitochondrial membrane | 3.5.1.- | CLD1 [A0A0A8LCN2_9SACH] | -
MLCL (1-16:0, 2-18:1, 4-18:1):PC (1-16:0, 2-16:1) acyltransferase, mitochondrial membrane (reversible) | cardiolipin (1-16:0, 2-18:1, 3-16:1, 4-18:1) + 1-acylglycerophosphocholine (16:0) => monolysocardiolipin (1-16:0, 2-18:1, 4-18:1) + phosphatidylcholine (1-16:0, 2-16:1) | mitochondrial membrane | 2.3.1.23 | TAZ1 [A0A0A8L2M8_9SACH] | -
MLCL (1-16:0, 2-18:1, 4-18:1):PC (1-16:1, 2-16:1) acyltransferase, mitochondrial membrane | monolysocardiolipin (1-16:0, 2-18:1, 4-18:1) + phosphatidylcholine (1-16:1, 2-16:1) => cardiolipin (1-16:0, 2-18:1, 3-16:1, 4-18:1) + 1-acylglycerophosphocholine (16:1) | mitochondrial membrane | 2.3.1.23 | TAZ1 [A0A0A8L2M8_9SACH] | -
MLCL (1-16:0, 2-18:1, 4-18:1):PC (1-16:1, 2-16:1) acyltransferase, mitochondrial membrane (reversible) | cardiolipin (1-16:0, 2-18:1, 3-16:1, 4-18:1) + 1-acylglycerophosphocholine (16:1) => monolysocardiolipin (1-16:0, 2-18:1, 4-18:1) + phosphatidylcholine (1-16:1, 2-16:1) | mitochondrial membrane | 2.3.1.23 | TAZ1 [A0A0A8L2M8_9SACH] | -
MLCL (1-16:0, 2-18:1, 4-18:1):PC (1-18:0, 2-16:1) acyltransferase, mitochondrial membrane | monolysocardiolipin (1-16:0, 2-18:1, 4-18:1) + phosphatidylcholine (1-18:0, 2-16:1) => cardiolipin (1-16:0, 2-18:1, 3-16:1, 4-18:1) + 1-acylglycerophosphocholine (18:0) | mitochondrial membrane | 2.3.1.23 | TAZ1 [A0A0A8L2M8_9SACH] | -
MLCL (1-16:0, 2-18:1, 4-18:1):PC (1-18:0, 2-16:1) acyltransferase, mitochondrial membrane (reversible) | cardiolipin (1-16:0, 2-18:1, 3-16:1, 4-18:1) + 1-acylglycerophosphocholine (18:0) => monolysocardiolipin (1-16:0, 2-18:1, 4-18:1) + phosphatidylcholine (1-18:0, 2-16:1) | mitochondrial membrane | 2.3.1.23 | TAZ1 [A0A0A8L2M8_9SACH] | -
MLCL (1-16:0, 2-18:1, 4-18:1):PC (1-18:1, 2-16:1) acyltransferase, mitochondrial membrane | monolysocardiolipin (1-16:0, 2-18:1, 4-18:1) + phosphatidylcholine (1-18:1, 2-16:1) => cardiolipin (1-16:0, 2-18:1, 3-16:1, 4-18:1) + 1-acylglycerophosphocholine (18:1) | mitochondrial membrane | 2.3.1.23 | TAZ1 [A0A0A8L2M8_9SACH] | -
MLCL (1-16:0, 2-18:1, 4-18:1):PC (1-18:1, 2-18:1) acyltransferase, mitochondrial membrane (reversible) | 1-acylglycerophosphocholine (18:1) + cardiolipin (1-16:0, 2-18:1, 3-18:1, 4-18:1) => monolysocardiolipin (1-16:0, 2-18:1, 4-18:1) + phosphatidylcholine (1-18:1, 2-18:1) | mitochondrial membrane | 2.3.1.23 | TAZ1 [A0A0A8L2M8_9SACH] | -
MLCL (1-16:0, 2-18:1, 4-18:1):PC (1-16:0, 2-18:1) acyltransferase, mitochondrial membrane | monolysocardiolipin (1-16:0, 2-18:1, 4-18:1) + phosphatidylcholine (1-16:0, 2-18:1) => 1-acylglycerophosphocholine (16:0) + cardiolipin (1-16:0, 2-18:1, 3-18:1, 4-18:1) | mitochondrial membrane | 2.3.1.23 | TAZ1 [A0A0A8L2M8_9SACH] | -
MLCL (1-18:0, 2-16:1, 4-18:1):PC (1-16:0, 2-18:1) acyltransferase, mitochondrial membrane (reversible) | 1-acylglycerophosphocholine (16:0) + cardiolipin (1-18:0, 2-16:1, 3-18:1, 4-18:1) => monolysocardiolipin (1-18:0, 2-16:1, 4-18:1) + phosphatidylcholine (1-16:0, 2-18:1) | mitochondrial membrane | 2.3.1.23 | TAZ1 [A0A0A8L2M8_9SACH] | -
MLCL (1-18:1, 2-16:1, 4-18:1):PC (1-16:0, 2-18:1) acyltransferase, mitochondrial membrane (reversible) | 1-acylglycerophosphocholine (16:0) + cardiolipin (1-18:1, 2-16:1, 3-18:1, 4-18:1) => monolysocardiolipin (1-18:1, 2-16:1, 4-18:1) + phosphatidylcholine (1-16:0, 2-18:1) | mitochondrial membrane | 2.3.1.23 | TAZ1 [A0A0A8L2M8_9SACH] | -
MLCL (1-16:0, 2-18:1, 4-18:1):PC (1-16:0, 2-18:1) acyltransferase, mitochondrial membrane (reversible) | 1-acylglycerophosphocholine (16:0) + cardiolipin (1-16:0, 2-18:1, 3-18:1, 4-18:1) => monolysocardiolipin (1-16:0, 2-18:1, 4-18:1) + phosphatidylcholine (1-16:0, 2-18:1) | mitochondrial membrane | 2.3.1.23 | TAZ1 [A0A0A8L2M8_9SACH] | -
MLCL (1-16:0, 2-18:1, 4-18:1):PC (1-16:1, 2-18:1) acyltransferase, mitochondrial membrane | monolysocardiolipin (1-16:0, 2-18:1, 4-18:1) + phosphatidylcholine (1-16:1, 2-18:1) => 1-acylglycerophosphocholine (16:1) + cardiolipin (1-16:0, 2-18:1, 3-18:1, 4-18:1) | mitochondrial membrane | 2.3.1.23 | TAZ1 [A0A0A8L2M8_9SACH] | -
MLCL (1-18:0, 2-16:1, 4-18:1):PC (1-16:1, 2-18:1) acyltransferase, mitochondrial membrane (reversible) | 1-acylglycerophosphocholine (16:1) + cardiolipin (1-18:0, 2-16:1, 3-18:1, 4-18:1) => monolysocardiolipin (1-18:0, 2-16:1, 4-18:1) + phosphatidylcholine (1-16:1, 2-18:1) | mitochondrial membrane | 2.3.1.23 | TAZ1 [A0A0A8L2M8_9SACH] | -
MLCL (1-16:1, 2-18:1, 4-18:1):PC (1-16:1, 2-18:1) acyltransferase, mitochondrial membrane | monolysocardiolipin (1-16:1, 2-18:1, 4-18:1) + phosphatidylcholine (1-16:1, 2-18:1) => 1-acylglycerophosphocholine (16:1) + cardiolipin (1-16:1, 2-18:1, 3-18:1, 4-18:1) | mitochondrial membrane | 2.3.1.23 | TAZ1 [A0A0A8L2M8_9SACH] | -
MLCL (1-18:1, 2-16:1, 4-18:1):PC (1-16:1, 2-18:1) acyltransferase, mitochondrial membrane (reversible) | 1-acylglycerophosphocholine (16:1) + cardiolipin (1-18:1, 2-16:1, 3-18:1, 4-18:1) => monolysocardiolipin (1-18:1, 2-16:1, 4-18:1) + phosphatidylcholine (1-16:1, 2-18:1) | mitochondrial membrane | 2.3.1.23 | TAZ1 [A0A0A8L2M8_9SACH] | -
MLCL (1-16:0, 2-18:1, 4-18:1):PC (1-16:1, 2-18:1) acyltransferase, mitochondrial membrane (reversible) | 1-acylglycerophosphocholine (16:1) + cardiolipin (1-16:0, 2-18:1, 3-18:1, 4-18:1) => monolysocardiolipin (1-16:0, 2-18:1, 4-18:1) + phosphatidylcholine (1-16:1, 2-18:1) | mitochondrial membrane | 2.3.1.23 | TAZ1 [A0A0A8L2M8_9SACH] | -
MLCL (1-16:0, 2-18:1, 4-18:1):PC (1-18:1, 2-18:1) acyltransferase, mitochondrial membrane | monolysocardiolipin (1-16:0, 2-18:1, 4-18:1) + phosphatidylcholine (1-18:1, 2-18:1) => 1-acylglycerophosphocholine (18:1) + cardiolipin (1-16:0, 2-18:1, 3-18:1, 4-18:1) | mitochondrial membrane | 2.3.1.23 | TAZ1 [A0A0A8L2M8_9SACH] | -
MLCL (1-16:1, 2-18:1, 4-18:1):PC (1-18:1, 2-18:1) acyltransferase, mitochondrial membrane (reversible) | 1-acylglycerophosphocholine (18:1) + cardiolipin (1-16:1, 2-18:1, 3-18:1, 4-18:1) => monolysocardiolipin (1-16:1, 2-18:1, 4-18:1) + phosphatidylcholine (1-18:1, 2-18:1) | mitochondrial membrane | 2.3.1.23 | TAZ1 [A0A0A8L2M8_9SACH] | -
MLCL (1-16:1, 2-18:1, 4-18:1):PC (1-18:1, 2-18:1) acyltransferase, mitochondrial membrane | monolysocardiolipin (1-16:1, 2-18:1, 4-18:1) + phosphatidylcholine (1-18:1, 2-18:1) => 1-acylglycerophosphocholine (18:1) + cardiolipin (1-16:1, 2-18:1, 3-18:1, 4-18:1) | mitochondrial membrane | 2.3.1.23 | TAZ1 [A0A0A8L2M8_9SACH] | -
MLCL (1-16:1, 2-18:1, 4-18:1):PC (1-16:0, 2-18:1) acyltransferase, mitochondrial membrane (reversible) | 1-acylglycerophosphocholine (16:0) + cardiolipin (1-16:1, 2-18:1, 3-18:1, 4-18:1) => monolysocardiolipin (1-16:1, 2-18:1, 4-18:1) + phosphatidylcholine (1-16:0, 2-18:1) | mitochondrial membrane | 2.3.1.23 | TAZ1 [A0A0A8L2M8_9SACH] | -
MLCL (1-16:1, 2-18:1, 4-18:1):PC (1-16:1, 2-18:1) acyltransferase, mitochondrial membrane (reversible) | 1-acylglycerophosphocholine (16:1) + cardiolipin (1-16:1, 2-18:1, 3-18:1, 4-18:1) => monolysocardiolipin (1-16:1, 2-18:1, 4-18:1) + phosphatidylcholine (1-16:1, 2-18:1) | mitochondrial membrane | 2.3.1.23 | TAZ1 [A0A0A8L2M8_9SACH] | -
MLCL (1-16:1, 2-18:1, 4-18:1):PC (1-18:0, 2-18:1) acyltransferase, mitochondrial membrane (reversible) | 1-acylglycerophosphocholine (18:0) + cardiolipin (1-16:1, 2-18:1, 3-18:1, 4-18:1) => monolysocardiolipin (1-16:1, 2-18:1, 4-18:1) + phosphatidylcholine (1-18:0, 2-18:1) | mitochondrial membrane | 2.3.1.23 | TAZ1 [A0A0A8L2M8_9SACH] | -
MLCL (1-16:0, 2-18:1, 4-18:1):PC (1-18:0, 2-18:1) acyltransferase, mitochondrial membrane (reversible) | 1-acylglycerophosphocholine (18:0) + cardiolipin (1-16:0, 2-18:1, 3-18:1, 4-18:1) => monolysocardiolipin (1-16:0, 2-18:1, 4-18:1) + phosphatidylcholine (1-18:0, 2-18:1) | mitochondrial membrane | 2.3.1.23 | TAZ1 [A0A0A8L2M8_9SACH] | -
CL (1-16:0, 2-16:1, 3-16:0, 4-16:1) phospholipase (3-position), mitochondrial membrane | H2O + cardiolipin (1-16:0, 2-16:1, 3-16:0, 4-16:1) => H+ + palmitate + monolysocardiolipin (1-16:0, 2-16:1, 4-16:1) | mitochondrial membrane | 3.5.1.- | CLD1 [A0A0A8LCN2_9SACH] | -
CL synthase (1-16:1, 2-16:1, 3-16:0, 4-16:1), mitochondrial membrane | CDP-diacylglycerol (1-16:1, 2-16:1) + phosphatidylglycerol (1-16:0, 2-16:1) => H+ + CMP + cardiolipin (1-16:1, 2-16:1, 3-16:0, 4-16:1) | mitochondrial membrane | 2.7.8.41 | CRD1 [A0A0A8LBJ9_9SACH] | -
CL synthase (1-18:0, 2-16:1, 3-16:0, 4-16:1), mitochondrial membrane | CDP-diacylglycerol (1-18:0, 2-16:1) + phosphatidylglycerol (1-16:0, 2-16:1) => H+ + CMP + cardiolipin (1-18:0, 2-16:1, 3-16:0, 4-16:1) | mitochondrial membrane | 2.7.8.41 | CRD1 [A0A0A8LBJ9_9SACH] | -
CL (1-18:0, 2-16:1, 3-16:0, 4-16:1) phospholipase (1-position), mitochondrial membrane | H2O + cardiolipin (1-18:0, 2-16:1, 3-16:0, 4-16:1) => H+ + monolysocardiolipin (2-16:1, 3-16:0, 4-16:1) + stearate | mitochondrial membrane | 3.5.1.- | CLD1 [A0A0A8LCN2_9SACH] | -
CL (1-18:0, 2-16:1, 3-16:0, 4-16:1) phospholipase (3-position), mitochondrial membrane | H2O + cardiolipin (1-18:0, 2-16:1, 3-16:0, 4-16:1) => H+ + palmitate + monolysocardiolipin (1-18:0, 2-16:1, 4-16:1) | mitochondrial membrane | 3.5.1.- | CLD1 [A0A0A8LCN2_9SACH] | -
CL synthase (1-18:1, 2-16:1, 3-16:0, 4-16:1), mitochondrial membrane | CDP-diacylglycerol (1-18:1, 2-16:1) + phosphatidylglycerol (1-16:0, 2-16:1) => H+ + CMP + cardiolipin (1-18:1, 2-16:1, 3-16:0, 4-16:1) | mitochondrial membrane | 2.7.8.41 | CRD1 [A0A0A8LBJ9_9SACH] | -
CL synthase (1-16:0, 2-18:1, 3-16:0, 4-16:1), mitochondrial membrane | CDP-diacylglycerol (1-16:0, 2-18:1) + phosphatidylglycerol (1-16:0, 2-16:1) => H+ + CMP + cardiolipin (1-16:0, 2-18:1, 3-16:0, 4-16:1) | mitochondrial membrane | 2.7.8.41 | CRD1 [A0A0A8LBJ9_9SACH] | -
CL (1-16:0, 2-18:1, 3-16:0, 4-16:1) phospholipase (1-position), mitochondrial membrane | H2O + cardiolipin (1-16:0, 2-18:1, 3-16:0, 4-16:1) => H+ + palmitate + monolysocardiolipin (2-18:1, 3-16:0, 4-16:1) | mitochondrial membrane | 3.5.1.- | CLD1 [A0A0A8LCN2_9SACH] | -
CL (1-16:0, 2-18:1, 3-16:0, 4-16:1) phospholipase (3-position), mitochondrial membrane | H2O + cardiolipin (1-16:0, 2-18:1, 3-16:0, 4-16:1) => H+ + palmitate + monolysocardiolipin (1-16:0, 2-18:1, 4-16:1) | mitochondrial membrane | 3.5.1.- | CLD1 [A0A0A8LCN2_9SACH] | -
CL synthase (1-16:1, 2-18:1, 3-16:0, 4-16:1), mitochondrial membrane | CDP-diacylglycerol (1-16:1, 2-18:1) + phosphatidylglycerol (1-16:0, 2-16:1) => H+ + CMP + cardiolipin (1-16:1, 2-18:1, 3-16:0, 4-16:1) | mitochondrial membrane | 2.7.8.41 | CRD1 [A0A0A8LBJ9_9SACH] | -
PG phospholipase C (1-16:0, 2-16:1), mitochondrial membrane | H2O + phosphatidylglycerol (1-16:0, 2-16:1) => H+ + glycerol 3-phosphate + diglyceride (1-16:0, 2-16:1) | mitochondrial membrane | 3.1.4.- | PGC1 [A0A0A8KZV5_9SACH] | -
phosphatidylglycerolphosphate synthase (1-16:0, 2-16:1), mitochondrial membrane (No1) | CDP-diacylglycerol (1-16:0, 2-16:1) [mitochondrial membrane] + glycerol 3-phosphate [mitochondrial membrane] + 0.00011871 prot_A0A0A8L0X1 [cytoplasm] => H+ [mitochondrial membrane] + CMP [mitochondrial membrane] + 3-(3-sn-phosphatidyl)-sn-glycerol 1-phosphate (1-16:0, 2-16:1) [mitochondrial membrane] | several | - | PGS1 [A0A0A8L0X1_9SACH] | -
phosphatidylglycerolphosphate synthase (1-16:1, 2-16:1), mitochondrial membrane (No1) | CDP-diacylglycerol (1-16:1, 2-16:1) [mitochondrial membrane] + glycerol 3-phosphate [mitochondrial membrane] + 0.00011871 prot_A0A0A8L0X1 [cytoplasm] => H+ [mitochondrial membrane] + CMP [mitochondrial membrane] + 3-(3-sn-phosphatidyl)-sn-glycerol 1-phosphate (1-16:1, 2-16:1) [mitochondrial membrane] | several | - | PGS1 [A0A0A8L0X1_9SACH] | -
PGP phosphatase (1-16:1, 2-16:1), mitochondrial membrane | 3-(3-sn-phosphatidyl)-sn-glycerol 1-phosphate (1-16:1, 2-16:1) + H2O => phosphate + phosphatidylglycerol (1-16:1, 2-16:1) | mitochondrial membrane | 3.1.3.27 | GEP4 [A0A0A8L9H3_9SACH] | -
CL synthase (1-16:0, 2-16:1, 3-16:1, 4-16:1), mitochondrial membrane | CDP-diacylglycerol (1-16:0, 2-16:1) + phosphatidylglycerol (1-16:1, 2-16:1) => H+ + CMP + cardiolipin (1-16:0, 2-16:1, 3-16:1, 4-16:1) | mitochondrial membrane | 2.7.8.41 | CRD1 [A0A0A8LBJ9_9SACH] | -
CL synthase (1-16:1, 2-16:1, 3-16:1, 4-16:1), mitochondrial membrane | CDP-diacylglycerol (1-16:1, 2-16:1) + phosphatidylglycerol (1-16:1, 2-16:1) => H+ + CMP + cardiolipin (1-16:1, 2-16:1, 3-16:1, 4-16:1) | mitochondrial membrane | 2.7.8.41 | CRD1 [A0A0A8LBJ9_9SACH] | -
CL synthase (1-18:0, 2-16:1, 3-16:1, 4-16:1), mitochondrial membrane | CDP-diacylglycerol (1-18:0, 2-16:1) + phosphatidylglycerol (1-16:1, 2-16:1) => H+ + CMP + cardiolipin (1-18:0, 2-16:1, 3-16:1, 4-16:1) | mitochondrial membrane | 2.7.8.41 | CRD1 [A0A0A8LBJ9_9SACH] | -
CL synthase (1-18:1, 2-16:1, 3-16:1, 4-16:1), mitochondrial membrane | CDP-diacylglycerol (1-18:1, 2-16:1) + phosphatidylglycerol (1-16:1, 2-16:1) => H+ + CMP + cardiolipin (1-18:1, 2-16:1, 3-16:1, 4-16:1) | mitochondrial membrane | 2.7.8.41 | CRD1 [A0A0A8LBJ9_9SACH] | -
CL synthase (1-16:0, 2-18:1, 3-16:1, 4-16:1), mitochondrial membrane | CDP-diacylglycerol (1-16:0, 2-18:1) + phosphatidylglycerol (1-16:1, 2-16:1) => H+ + CMP + cardiolipin (1-16:0, 2-18:1, 3-16:1, 4-16:1) | mitochondrial membrane | 2.7.8.41 | CRD1 [A0A0A8LBJ9_9SACH] | -
CL synthase (1-16:1, 2-18:1, 3-16:1, 4-16:1), mitochondrial membrane | CDP-diacylglycerol (1-16:1, 2-18:1) + phosphatidylglycerol (1-16:1, 2-16:1) => H+ + CMP + cardiolipin (1-16:1, 2-18:1, 3-16:1, 4-16:1) | mitochondrial membrane | 2.7.8.41 | CRD1 [A0A0A8LBJ9_9SACH] | -
PG phospholipase C (1-16:1, 2-16:1), mitochondrial membrane | H2O + phosphatidylglycerol (1-16:1, 2-16:1) => H+ + glycerol 3-phosphate + diglyceride (1-16:1, 2-16:1) | mitochondrial membrane | 3.1.4.- | PGC1 [A0A0A8KZV5_9SACH] | -
phosphatidylglycerolphosphate synthase (1-18:0, 2-16:1), mitochondrial membrane (No1) | CDP-diacylglycerol (1-18:0, 2-16:1) [mitochondrial membrane] + glycerol 3-phosphate [mitochondrial membrane] + 0.00011871 prot_A0A0A8L0X1 [cytoplasm] => H+ [mitochondrial membrane] + CMP [mitochondrial membrane] + 3-(3-sn-phosphatidyl)-sn-glycerol 1-phosphate (1-18:0, 2-16:1) [mitochondrial membrane] | several | - | PGS1 [A0A0A8L0X1_9SACH] | -
PGP phosphatase (1-18:0, 2-16:1), mitochondrial membrane | 3-(3-sn-phosphatidyl)-sn-glycerol 1-phosphate (1-18:0, 2-16:1) + H2O => phosphate + phosphatidylglycerol (1-18:0, 2-16:1) | mitochondrial membrane | 3.1.3.27 | GEP4 [A0A0A8L9H3_9SACH] | -
CL synthase (1-16:0, 2-16:1, 3-18:0, 4-16:1), mitochondrial membrane | CDP-diacylglycerol (1-16:0, 2-16:1) + phosphatidylglycerol (1-18:0, 2-16:1) => H+ + CMP + cardiolipin (1-16:0, 2-16:1, 3-18:0, 4-16:1) | mitochondrial membrane | 2.7.8.41 | CRD1 [A0A0A8LBJ9_9SACH] | -
CL (1-16:0, 2-16:1, 3-18:0, 4-16:1) phospholipase (1-position), mitochondrial membrane | H2O + cardiolipin (1-16:0, 2-16:1, 3-18:0, 4-16:1) => H+ + palmitate + monolysocardiolipin (2-16:1, 3-18:0, 4-16:1) | mitochondrial membrane | 3.5.1.- | CLD1 [A0A0A8LCN2_9SACH] | -
CL (1-16:0, 2-16:1, 3-18:0, 4-16:1) phospholipase (3-position), mitochondrial membrane | H2O + cardiolipin (1-16:0, 2-16:1, 3-18:0, 4-16:1) => H+ + stearate + monolysocardiolipin (1-16:0, 2-16:1, 4-16:1) | mitochondrial membrane | 3.5.1.- | CLD1 [A0A0A8LCN2_9SACH] | -
CL synthase (1-16:1, 2-16:1, 3-18:0, 4-16:1), mitochondrial membrane | CDP-diacylglycerol (1-16:1, 2-16:1) + phosphatidylglycerol (1-18:0, 2-16:1) => H+ + CMP + cardiolipin (1-16:1, 2-16:1, 3-18:0, 4-16:1) | mitochondrial membrane | 2.7.8.41 | CRD1 [A0A0A8LBJ9_9SACH] | -
CL synthase (1-18:0, 2-16:1, 3-18:0, 4-16:1), mitochondrial membrane | CDP-diacylglycerol (1-18:0, 2-16:1) + phosphatidylglycerol (1-18:0, 2-16:1) => H+ + CMP + cardiolipin (1-18:0, 2-16:1, 3-18:0, 4-16:1) | mitochondrial membrane | 2.7.8.41 | CRD1 [A0A0A8LBJ9_9SACH] | -
CL (1-18:0, 2-16:1, 3-18:0, 4-16:1) phospholipase (1-position), mitochondrial membrane | H2O + cardiolipin (1-18:0, 2-16:1, 3-18:0, 4-16:1) => H+ + monolysocardiolipin (2-16:1, 3-18:0, 4-16:1) + stearate | mitochondrial membrane | 3.5.1.- | CLD1 [A0A0A8LCN2_9SACH] | -
CL (1-18:0, 2-16:1, 3-18:0, 4-16:1) phospholipase (3-position), mitochondrial membrane | H2O + cardiolipin (1-18:0, 2-16:1, 3-18:0, 4-16:1) => H+ + stearate + monolysocardiolipin (1-18:0, 2-16:1, 4-16:1) | mitochondrial membrane | 3.5.1.- | CLD1 [A0A0A8LCN2_9SACH] | -
CL synthase (1-18:1, 2-16:1, 3-18:0, 4-16:1), mitochondrial membrane | CDP-diacylglycerol (1-18:1, 2-16:1) + phosphatidylglycerol (1-18:0, 2-16:1) => H+ + CMP + cardiolipin (1-18:1, 2-16:1, 3-18:0, 4-16:1) | mitochondrial membrane | 2.7.8.41 | CRD1 [A0A0A8LBJ9_9SACH] | -
CL synthase (1-16:0, 2-18:1, 3-18:0, 4-16:1), mitochondrial membrane | CDP-diacylglycerol (1-16:0, 2-18:1) + phosphatidylglycerol (1-18:0, 2-16:1) => H+ + CMP + cardiolipin (1-16:0, 2-18:1, 3-18:0, 4-16:1) | mitochondrial membrane | 2.7.8.41 | CRD1 [A0A0A8LBJ9_9SACH] | -
CL (1-16:0, 2-18:1, 3-18:0, 4-16:1) phospholipase (1-position), mitochondrial membrane | H2O + cardiolipin (1-16:0, 2-18:1, 3-18:0, 4-16:1) => H+ + palmitate + monolysocardiolipin (2-18:1, 3-18:0, 4-16:1) | mitochondrial membrane | 3.5.1.- | CLD1 [A0A0A8LCN2_9SACH] | -
CL (1-16:0, 2-18:1, 3-18:0, 4-16:1) phospholipase (3-position), mitochondrial membrane | H2O + cardiolipin (1-16:0, 2-18:1, 3-18:0, 4-16:1) => H+ + stearate + monolysocardiolipin (1-16:0, 2-18:1, 4-16:1) | mitochondrial membrane | 3.5.1.- | CLD1 [A0A0A8LCN2_9SACH] | -
CL synthase (1-16:1, 2-18:1, 3-18:0, 4-16:1), mitochondrial membrane | CDP-diacylglycerol (1-16:1, 2-18:1) + phosphatidylglycerol (1-18:0, 2-16:1) => H+ + CMP + cardiolipin (1-16:1, 2-18:1, 3-18:0, 4-16:1) | mitochondrial membrane | 2.7.8.41 | CRD1 [A0A0A8LBJ9_9SACH] | -
PG phospholipase C (1-18:0, 2-16:1), mitochondrial membrane | H2O + phosphatidylglycerol (1-18:0, 2-16:1) => H+ + glycerol 3-phosphate + diglyceride (1-18:0, 2-16:1) | mitochondrial membrane | 3.1.4.- | PGC1 [A0A0A8KZV5_9SACH] | -
phosphatidylglycerolphosphate synthase (1-18:1, 2-16:1), mitochondrial membrane (No1) | CDP-diacylglycerol (1-18:1, 2-16:1) [mitochondrial membrane] + glycerol 3-phosphate [mitochondrial membrane] + 0.00011871 prot_A0A0A8L0X1 [cytoplasm] => H+ [mitochondrial membrane] + CMP [mitochondrial membrane] + 3-(3-sn-phosphatidyl)-sn-glycerol 1-phosphate (1-18:1, 2-16:1) [mitochondrial membrane] | several | - | PGS1 [A0A0A8L0X1_9SACH] | -
PGP phosphatase (1-18:1, 2-16:1), mitochondrial membrane | 3-(3-sn-phosphatidyl)-sn-glycerol 1-phosphate (1-18:1, 2-16:1) + H2O => phosphate + phosphatidylglycerol (1-18:1, 2-16:1) | mitochondrial membrane | 3.1.3.27 | GEP4 [A0A0A8L9H3_9SACH] | -
CL synthase (1-16:0, 2-16:1, 3-18:1, 4-16:1), mitochondrial membrane | CDP-diacylglycerol (1-16:0, 2-16:1) + phosphatidylglycerol (1-18:1, 2-16:1) => H+ + CMP + cardiolipin (1-16:0, 2-16:1, 3-18:1, 4-16:1) | mitochondrial membrane | 2.7.8.41 | CRD1 [A0A0A8LBJ9_9SACH] | -
CL synthase (1-16:1, 2-16:1, 3-18:1, 4-16:1), mitochondrial membrane | CDP-diacylglycerol (1-16:1, 2-16:1) + phosphatidylglycerol (1-18:1, 2-16:1) => H+ + CMP + cardiolipin (1-16:1, 2-16:1, 3-18:1, 4-16:1) | mitochondrial membrane | 2.7.8.41 | CRD1 [A0A0A8LBJ9_9SACH] | -
CL synthase (1-18:0, 2-16:1, 3-18:1, 4-16:1), mitochondrial membrane | CDP-diacylglycerol (1-18:0, 2-16:1) + phosphatidylglycerol (1-18:1, 2-16:1) => H+ + CMP + cardiolipin (1-18:0, 2-16:1, 3-18:1, 4-16:1) | mitochondrial membrane | 2.7.8.41 | CRD1 [A0A0A8LBJ9_9SACH] | -
CL synthase (1-18:1, 2-16:1, 3-18:1, 4-16:1), mitochondrial membrane | CDP-diacylglycerol (1-18:1, 2-16:1) + phosphatidylglycerol (1-18:1, 2-16:1) => H+ + CMP + cardiolipin (1-18:1, 2-16:1, 3-18:1, 4-16:1) | mitochondrial membrane | 2.7.8.41 | CRD1 [A0A0A8LBJ9_9SACH] | -
CL synthase (1-16:0, 2-18:1, 3-18:1, 4-16:1), mitochondrial membrane | CDP-diacylglycerol (1-16:0, 2-18:1) + phosphatidylglycerol (1-18:1, 2-16:1) => H+ + CMP + cardiolipin (1-16:0, 2-18:1, 3-18:1, 4-16:1) | mitochondrial membrane | 2.7.8.41 | CRD1 [A0A0A8LBJ9_9SACH] | -
CL synthase (1-16:1, 2-18:1, 3-18:1, 4-16:1), mitochondrial membrane | CDP-diacylglycerol (1-16:1, 2-18:1) + phosphatidylglycerol (1-18:1, 2-16:1) => H+ + CMP + cardiolipin (1-16:1, 2-18:1, 3-18:1, 4-16:1) | mitochondrial membrane | 2.7.8.41 | CRD1 [A0A0A8LBJ9_9SACH] | -
PG phospholipase C (1-18:1, 2-16:1), mitochondrial membrane | H2O + phosphatidylglycerol (1-18:1, 2-16:1) => H+ + glycerol 3-phosphate + diglyceride (1-18:1, 2-16:1) | mitochondrial membrane | 3.1.4.- | PGC1 [A0A0A8KZV5_9SACH] | -
phosphatidylglycerolphosphate synthase (1-16:0, 2-18:1), mitochondrial membrane (No1) | CDP-diacylglycerol (1-16:0, 2-18:1) [mitochondrial membrane] + glycerol 3-phosphate [mitochondrial membrane] + 0.00011871 prot_A0A0A8L0X1 [cytoplasm] => H+ [mitochondrial membrane] + CMP [mitochondrial membrane] + 3-(3-sn-phosphatidyl)-sn-glycerol 1-phosphate (1-16:0, 2-18:1) [mitochondrial membrane] | several | - | PGS1 [A0A0A8L0X1_9SACH] | -
PGP phosphatase (1-16:0, 2-18:1), mitochondrial membrane | 3-(3-sn-phosphatidyl)-sn-glycerol 1-phosphate (1-16:0, 2-18:1) + H2O => phosphate + phosphatidylglycerol (1-16:0, 2-18:1) | mitochondrial membrane | 3.1.3.27 | GEP4 [A0A0A8L9H3_9SACH] | -
CL synthase (1-16:0, 2-16:1, 3-16:0, 4-18:1), mitochondrial membrane | CDP-diacylglycerol (1-16:0, 2-16:1) + phosphatidylglycerol (1-16:0, 2-18:1) => H+ + CMP + cardiolipin (1-16:0, 2-16:1, 3-16:0, 4-18:1) | mitochondrial membrane | 2.7.8.41 | CRD1 [A0A0A8LBJ9_9SACH] | -
CL (1-16:0, 2-16:1, 3-16:0, 4-18:1) phospholipase (1-position), mitochondrial membrane | H2O + cardiolipin (1-16:0, 2-16:1, 3-16:0, 4-18:1) => H+ + palmitate + monolysocardiolipin (2-16:1, 3-16:0, 4-18:1) | mitochondrial membrane | 3.5.1.- | CLD1 [A0A0A8LCN2_9SACH] | -
CL (1-16:0, 2-16:1, 3-16:0, 4-18:1) phospholipase (3-position), mitochondrial membrane | H2O + cardiolipin (1-16:0, 2-16:1, 3-16:0, 4-18:1) => H+ + palmitate + monolysocardiolipin (1-16:0, 2-16:1, 4-18:1) | mitochondrial membrane | 3.5.1.- | CLD1 [A0A0A8LCN2_9SACH] | -
CL synthase (1-16:1, 2-16:1, 3-16:0, 4-18:1), mitochondrial membrane | CDP-diacylglycerol (1-16:1, 2-16:1) + phosphatidylglycerol (1-16:0, 2-18:1) => H+ + CMP + cardiolipin (1-16:1, 2-16:1, 3-16:0, 4-18:1) | mitochondrial membrane | 2.7.8.41 | CRD1 [A0A0A8LBJ9_9SACH] | -
CL synthase (1-18:0, 2-16:1, 3-16:0, 4-18:1), mitochondrial membrane | CDP-diacylglycerol (1-18:0, 2-16:1) + phosphatidylglycerol (1-16:0, 2-18:1) => H+ + CMP + cardiolipin (1-18:0, 2-16:1, 3-16:0, 4-18:1) | mitochondrial membrane | 2.7.8.41 | CRD1 [A0A0A8LBJ9_9SACH] | -
CL (1-18:0, 2-16:1, 3-16:0, 4-18:1) phospholipase (1-position), mitochondrial membrane | H2O + cardiolipin (1-18:0, 2-16:1, 3-16:0, 4-18:1) => H+ + monolysocardiolipin (2-16:1, 3-16:0, 4-18:1) + stearate | mitochondrial membrane | 3.5.1.- | CLD1 [A0A0A8LCN2_9SACH] | -
CL (1-18:0, 2-16:1, 3-16:0, 4-18:1) phospholipase (3-position), mitochondrial membrane | H2O + cardiolipin (1-18:0, 2-16:1, 3-16:0, 4-18:1) => H+ + palmitate + monolysocardiolipin (1-18:0, 2-16:1, 4-18:1) | mitochondrial membrane | 3.5.1.- | CLD1 [A0A0A8LCN2_9SACH] | -
CL synthase (1-18:1, 2-16:1, 3-16:0, 4-18:1), mitochondrial membrane | CDP-diacylglycerol (1-18:1, 2-16:1) + phosphatidylglycerol (1-16:0, 2-18:1) => H+ + CMP + cardiolipin (1-18:1, 2-16:1, 3-16:0, 4-18:1) | mitochondrial membrane | 2.7.8.41 | CRD1 [A0A0A8LBJ9_9SACH] | -
CL synthase (1-16:0, 2-18:1, 3-16:0, 4-18:1), mitochondrial membrane | CDP-diacylglycerol (1-16:0, 2-18:1) + phosphatidylglycerol (1-16:0, 2-18:1) => H+ + CMP + cardiolipin (1-16:0, 2-18:1, 3-16:0, 4-18:1) | mitochondrial membrane | 2.7.8.41 | CRD1 [A0A0A8LBJ9_9SACH] | -
CL (1-16:0, 2-18:1, 3-16:0, 4-18:1) phospholipase (1-position), mitochondrial membrane | H2O + cardiolipin (1-16:0, 2-18:1, 3-16:0, 4-18:1) => H+ + palmitate + monolysocardiolipin (2-18:1, 3-16:0, 4-18:1) | mitochondrial membrane | 3.5.1.- | CLD1 [A0A0A8LCN2_9SACH] | -
CL (1-16:0, 2-18:1, 3-16:0, 4-18:1) phospholipase (3-position), mitochondrial membrane | H2O + cardiolipin (1-16:0, 2-18:1, 3-16:0, 4-18:1) => H+ + palmitate + monolysocardiolipin (1-16:0, 2-18:1, 4-18:1) | mitochondrial membrane | 3.5.1.- | CLD1 [A0A0A8LCN2_9SACH] | -
CL synthase (1-16:1, 2-18:1, 3-16:0, 4-18:1), mitochondrial membrane | CDP-diacylglycerol (1-16:1, 2-18:1) + phosphatidylglycerol (1-16:0, 2-18:1) => H+ + CMP + cardiolipin (1-16:1, 2-18:1, 3-16:0, 4-18:1) | mitochondrial membrane | 2.7.8.41 | CRD1 [A0A0A8LBJ9_9SACH] | -
PG phospholipase C (1-16:0, 2-18:1), mitochondrial membrane | H2O + phosphatidylglycerol (1-16:0, 2-18:1) => H+ + glycerol 3-phosphate + diglyceride (1-16:0, 2-18:1) | mitochondrial membrane | 3.1.4.- | PGC1 [A0A0A8KZV5_9SACH] | -
phosphatidylglycerolphosphate synthase (1-16:1, 2-18:1), mitochondrial membrane (No1) | CDP-diacylglycerol (1-16:1, 2-18:1) [mitochondrial membrane] + glycerol 3-phosphate [mitochondrial membrane] + 0.00011871 prot_A0A0A8L0X1 [cytoplasm] => H+ [mitochondrial membrane] + CMP [mitochondrial membrane] + 3-(3-sn-phosphatidyl)-sn-glycerol 1-phosphate (1-16:1, 2-18:1) [mitochondrial membrane] | several | - | PGS1 [A0A0A8L0X1_9SACH] | -
PGP phosphatase (1-16:1, 2-18:1), mitochondrial membrane | 3-(3-sn-phosphatidyl)-sn-glycerol 1-phosphate (1-16:1, 2-18:1) + H2O => phosphate + phosphatidylglycerol (1-16:1, 2-18:1) | mitochondrial membrane | 3.1.3.27 | GEP4 [A0A0A8L9H3_9SACH] | -
CL synthase (1-16:0, 2-16:1, 3-16:1, 4-18:1), mitochondrial membrane | CDP-diacylglycerol (1-16:0, 2-16:1) + phosphatidylglycerol (1-16:1, 2-18:1) => H+ + CMP + cardiolipin (1-16:0, 2-16:1, 3-16:1, 4-18:1) | mitochondrial membrane | 2.7.8.41 | CRD1 [A0A0A8LBJ9_9SACH] | -
CL synthase (1-16:1, 2-16:1, 3-16:1, 4-18:1), mitochondrial membrane | CDP-diacylglycerol (1-16:1, 2-16:1) + phosphatidylglycerol (1-16:1, 2-18:1) => H+ + CMP + cardiolipin (1-16:1, 2-16:1, 3-16:1, 4-18:1) | mitochondrial membrane | 2.7.8.41 | CRD1 [A0A0A8LBJ9_9SACH] | -
CL synthase (1-18:0, 2-16:1, 3-16:1, 4-18:1), mitochondrial membrane | CDP-diacylglycerol (1-18:0, 2-16:1) + phosphatidylglycerol (1-16:1, 2-18:1) => H+ + CMP + cardiolipin (1-18:0, 2-16:1, 3-16:1, 4-18:1) | mitochondrial membrane | 2.7.8.41 | CRD1 [A0A0A8LBJ9_9SACH] | -
CL synthase (1-18:1, 2-16:1, 3-16:1, 4-18:1), mitochondrial membrane | CDP-diacylglycerol (1-18:1, 2-16:1) + phosphatidylglycerol (1-16:1, 2-18:1) => H+ + CMP + cardiolipin (1-18:1, 2-16:1, 3-16:1, 4-18:1) | mitochondrial membrane | 2.7.8.41 | CRD1 [A0A0A8LBJ9_9SACH] | -
CL synthase (1-16:0, 2-18:1, 3-16:1, 4-18:1), mitochondrial membrane | CDP-diacylglycerol (1-16:0, 2-18:1) + phosphatidylglycerol (1-16:1, 2-18:1) => H+ + CMP + cardiolipin (1-16:0, 2-18:1, 3-16:1, 4-18:1) | mitochondrial membrane | 2.7.8.41 | CRD1 [A0A0A8LBJ9_9SACH] | -
CL synthase (1-16:1, 2-18:1, 3-16:1, 4-18:1), mitochondrial membrane | CDP-diacylglycerol (1-16:1, 2-18:1) + phosphatidylglycerol (1-16:1, 2-18:1) => H+ + CMP + cardiolipin (1-16:1, 2-18:1, 3-16:1, 4-18:1) | mitochondrial membrane | 2.7.8.41 | CRD1 [A0A0A8LBJ9_9SACH] | -
PG phospholipase C (1-16:1, 2-18:1), mitochondrial membrane | H2O + phosphatidylglycerol (1-16:1, 2-18:1) => H+ + glycerol 3-phosphate + diglyceride (1-16:1, 2-18:1) | mitochondrial membrane | 3.1.4.- | PGC1 [A0A0A8KZV5_9SACH] | -
glycerol-3-phosphate dehydrogenase (fad) (No1) | FAD [mitochondrion] + glycerol 3-phosphate [mitochondrion] + 7.6628e-05 prot_A0A0A8L0F8 [cytoplasm] => dihydroxyacetone phosphate [mitochondrion] + FADH2 [mitochondrion] | several | - | GUT2 [A0A0A8L0F8_9SACH] | -
glycerol-3-phosphate dehydrogenase (NAD) (No1) | dihydroxyacetone phosphate [mitochondrion] + H+ [mitochondrion] + NADH [mitochondrion] + 7.1225e-07 prot_A0A0A8L3Z2 [cytoplasm] => glycerol 3-phosphate [mitochondrion] + NAD [mitochondrion] | several | - | GPD2 [A0A0A8L3Z2_9SACH] | -
CDP-diacylglycerol synthase (1-16:0, 2-16:1), mitochondrial membrane (No1) | phosphatidate (1-16:0, 2-16:1) [mitochondrial membrane] + CTP [mitochondrial membrane] + H+ [mitochondrial membrane] + 3.1141e-05 prot_A0A0A8LC08 [cytoplasm] => diphosphate [mitochondrial membrane] + CDP-diacylglycerol (1-16:0, 2-16:1) [mitochondrial membrane] | several | - | CDS1 [A0A0A8LC08_9SACH] | -
CDP-diacylglycerol synthase (1-16:0, 2-16:1), mitochondrial membrane (reversible) (No1) | diphosphate [mitochondrial membrane] + CDP-diacylglycerol (1-16:0, 2-16:1) [mitochondrial membrane] + 3.1141e-05 prot_A0A0A8LC08 [cytoplasm] => phosphatidate (1-16:0, 2-16:1) [mitochondrial membrane] + CTP [mitochondrial membrane] + H+ [mitochondrial membrane] | several | - | CDS1 [A0A0A8LC08_9SACH] | -
CDP-diacylglycerol synthase (1-16:1, 2-16:1), mitochondrial membrane (No1) | CTP [mitochondrial membrane] + H+ [mitochondrial membrane] + phosphatidate (1-16:1, 2-16:1) [mitochondrial membrane] + 3.1141e-05 prot_A0A0A8LC08 [cytoplasm] => diphosphate [mitochondrial membrane] + CDP-diacylglycerol (1-16:1, 2-16:1) [mitochondrial membrane] | several | - | CDS1 [A0A0A8LC08_9SACH] | -
CDP-diacylglycerol synthase (1-16:1, 2-16:1), mitochondrial membrane (reversible) (No1) | diphosphate [mitochondrial membrane] + CDP-diacylglycerol (1-16:1, 2-16:1) [mitochondrial membrane] + 3.1141e-05 prot_A0A0A8LC08 [cytoplasm] => CTP [mitochondrial membrane] + H+ [mitochondrial membrane] + phosphatidate (1-16:1, 2-16:1) [mitochondrial membrane] | several | - | CDS1 [A0A0A8LC08_9SACH] | -
CDP-diacylglycerol synthase (1-18:0, 2-16:1), mitochondrial membrane (No1) | CTP [mitochondrial membrane] + H+ [mitochondrial membrane] + phosphatidate (1-18:0, 2-16:1) [mitochondrial membrane] + 3.1141e-05 prot_A0A0A8LC08 [cytoplasm] => diphosphate [mitochondrial membrane] + CDP-diacylglycerol (1-18:0, 2-16:1) [mitochondrial membrane] | several | - | CDS1 [A0A0A8LC08_9SACH] | -
CDP-diacylglycerol synthase (1-18:0, 2-16:1), mitochondrial membrane (reversible) (No1) | diphosphate [mitochondrial membrane] + CDP-diacylglycerol (1-18:0, 2-16:1) [mitochondrial membrane] + 3.1141e-05 prot_A0A0A8LC08 [cytoplasm] => CTP [mitochondrial membrane] + H+ [mitochondrial membrane] + phosphatidate (1-18:0, 2-16:1) [mitochondrial membrane] | several | - | CDS1 [A0A0A8LC08_9SACH] | -
CDP-diacylglycerol synthase (1-18:1, 2-16:1), mitochondrial membrane (No1) | CTP [mitochondrial membrane] + H+ [mitochondrial membrane] + phosphatidate (1-18:1, 2-16:1) [mitochondrial membrane] + 3.1141e-05 prot_A0A0A8LC08 [cytoplasm] => diphosphate [mitochondrial membrane] + CDP-diacylglycerol (1-18:1, 2-16:1) [mitochondrial membrane] | several | - | CDS1 [A0A0A8LC08_9SACH] | -
CDP-diacylglycerol synthase (1-18:1, 2-16:1), mitochondrial membrane (reversible) (No1) | diphosphate [mitochondrial membrane] + CDP-diacylglycerol (1-18:1, 2-16:1) [mitochondrial membrane] + 3.1141e-05 prot_A0A0A8LC08 [cytoplasm] => CTP [mitochondrial membrane] + H+ [mitochondrial membrane] + phosphatidate (1-18:1, 2-16:1) [mitochondrial membrane] | several | - | CDS1 [A0A0A8LC08_9SACH] | -
CDP-diacylglycerol synthase (1-16:0, 2-18:1), mitochondrial membrane (No1) | CTP [mitochondrial membrane] + H+ [mitochondrial membrane] + phosphatidate (1-16:0, 2-18:1) [mitochondrial membrane] + 3.1141e-05 prot_A0A0A8LC08 [cytoplasm] => diphosphate [mitochondrial membrane] + CDP-diacylglycerol (1-16:0, 2-18:1) [mitochondrial membrane] | several | - | CDS1 [A0A0A8LC08_9SACH] | -
CDP-diacylglycerol synthase (1-16:0, 2-18:1), mitochondrial membrane (reversible) (No1) | diphosphate [mitochondrial membrane] + CDP-diacylglycerol (1-16:0, 2-18:1) [mitochondrial membrane] + 3.1141e-05 prot_A0A0A8LC08 [cytoplasm] => CTP [mitochondrial membrane] + H+ [mitochondrial membrane] + phosphatidate (1-16:0, 2-18:1) [mitochondrial membrane] | several | - | CDS1 [A0A0A8LC08_9SACH] | -
CDP-diacylglycerol synthase (1-16:1, 2-18:1), mitochondrial membrane (No1) | CTP [mitochondrial membrane] + H+ [mitochondrial membrane] + phosphatidate (1-16:1, 2-18:1) [mitochondrial membrane] + 3.1141e-05 prot_A0A0A8LC08 [cytoplasm] => diphosphate [mitochondrial membrane] + CDP-diacylglycerol (1-16:1, 2-18:1) [mitochondrial membrane] | several | - | CDS1 [A0A0A8LC08_9SACH] | -
CDP-diacylglycerol synthase (1-16:1, 2-18:1), mitochondrial membrane (reversible) (No1) | diphosphate [mitochondrial membrane] + CDP-diacylglycerol (1-16:1, 2-18:1) [mitochondrial membrane] + 3.1141e-05 prot_A0A0A8LC08 [cytoplasm] => CTP [mitochondrial membrane] + H+ [mitochondrial membrane] + phosphatidate (1-16:1, 2-18:1) [mitochondrial membrane] | several | - | CDS1 [A0A0A8LC08_9SACH] | -

Subsystem: Glycerophospholipid metabolism